One subsystem of bin42.mdl (vicru93/Community-scale-metabolic-modelling-in-AD), a genome-scale metabolic model of an organism or community that the file does not name: 12 reactions and 17 genes.
The model file names no subsystems; reactions are grouped by the subsystem or pathway that their identifiers have in BiGG, VMH, KEGG or MetaCyc, so a group may be only a fragment of its pathway.

- ATP + Shikimate => ADP + H+ + 3-phosphoshikimate in the cytosol. ATP:shikimate 3-phosphotransferase (EC 2.7.1.71), encoded by bin42_SPAdes_re-assembly_contigs.fa_assembly.RAST.CDS.218 and bin42_SPAdes_re-assembly_contigs.fa_assembly.RAST.CDS.218_mRNA.
- Phosphoenolpyruvate + 3-phosphoshikimate <=> Phosphate + 5-O--1-Carboxyvinyl-3-phosphoshikimate in the cytosol. Phosphoenolpyruvate:3-phosphoshikimate 5-O-(1-carboxyvinyl)-transferase (EC 2.5.1.19), encoded by bin42_SPAdes_re-assembly_contigs.fa_assembly.RAST.CDS.157_mRNA and bin42_SPAdes_re-assembly_contigs.fa_assembly.RAST.CDS.157.
- 5-O--1-Carboxyvinyl-3-phosphoshikimate => Phosphate + Chorismate in the cytosol. 5-O-(1-Carboxyvinyl)-3-phosphoshikimate phosphate-lyase (chorismate-forming) (EC 4.2.3.5), encoded by bin42_SPAdes_re-assembly_contigs.fa_assembly.RAST.CDS.1275_mRNA and bin42_SPAdes_re-assembly_contigs.fa_assembly.RAST.CDS.1275.
- Chorismate => Prephenate in the cytosol. Chorismate pyruvatemutase (EC 5.4.99.5), encoded by bin42_SPAdes_re-assembly_contigs.fa_assembly.RAST.CDS.592_mRNA and bin42_SPAdes_re-assembly_contigs.fa_assembly.RAST.CDS.592.
- NAD + Prephenate => NADH + CO2 + p-hydroxyphenylpyruvate in the cytosol. Prephenate:NAD+ oxidoreductase(decarboxylating) (EC 1.3.1.12), encoded by bin42_SPAdes_re-assembly_contigs.fa_assembly.RAST.CDS.1366 or (bin42_SPAdes_re-assembly_contigs.fa_assembly.RAST.CDS.157_mRNA and bin42_SPAdes_re-assembly_contigs.fa_assembly.RAST.CDS.157).
- NADP + Prephenate => NADPH + CO2 + p-hydroxyphenylpyruvate in the cytosol. Prephenate:NADP+ oxidoreductase(decarboxylating) (EC 1.3.1.13), encoded by bin42_SPAdes_re-assembly_contigs.fa_assembly.RAST.CDS.1366.
- H+ + Prephenate => H2O + CO2 + Phenylpyruvate in the cytosol. prephenate hydro-lyase (decarboxylating; phenylpyruvate-forming) (EC 4.2.1.91, 4.2.1.51), encoded by bin42_SPAdes_re-assembly_contigs.fa_assembly.RAST.CDS.592_mRNA and bin42_SPAdes_re-assembly_contigs.fa_assembly.RAST.CDS.592.
- Oxaloacetate + Pretyrosine <=> L-Aspartate + Prephenate in the cytosol. L-arogenate:2-oxoglutarate aminotransferase (EC 2.6.1.57, 2.6.1.78), encoded by bin42_SPAdes_re-assembly_contigs.fa_assembly.RAST.CDS.1107.
- NADP + Shikimate <=> NADPH + H+ + 3-Dehydroshikimate in the cytosol. Shikimate:NADP+ 3-oxidoreductase (EC 1.1.1.25, 1.1.1.282), encoded by bin42_SPAdes_re-assembly_contigs.fa_assembly.RAST.CDS.765 and bin42_SPAdes_re-assembly_contigs.fa_assembly.RAST.CDS.765_mRNA.
- L-Aspartate4-semialdehyde + 6-deoxy-5-ketofructose 1-phosphate <=> Hydroxypyruvaldehyde phosphate + 2-Amino-3,7-dideoxy-D-threo-hept-6-ulosonic acid in the cytosol. 2-amino-3,7-dideoxy-D-threo-hept-6-ulosonate synthase (EC 2.2.1.-, 2.2.1.10, 4.1.2.-), encoded by bin42_SPAdes_re-assembly_contigs.fa_assembly.RAST.CDS.1414.
- H2O + NAD + 2-Amino-3,7-dideoxy-D-threo-hept-6-ulosonic acid => NADH + NH3 + H+ + 5-Dehydroquinate in the cytosol. 2-amino-3,7-dideoxy-D-threo-hept-6-ulosonate dehydrogenase (cyclyzing) (EC 1.4.1.-, 1.4.1.24), encoded by bin42_SPAdes_re-assembly_contigs.fa_assembly.RAST.CDS.1413 and bin42_SPAdes_re-assembly_contigs.fa_assembly.RAST.CDS.1413_mRNA.
- 5-Dehydroquinate => H2O + 3-Dehydroshikimate in the cytosol. 3-Dehydroquinate hydro-lyase (EC 4.2.1.10), encoded by bin42_SPAdes_re-assembly_contigs.fa_assembly.RAST.CDS.757 and bin42_SPAdes_re-assembly_contigs.fa_assembly.RAST.CDS.757_mRNA.

Subsystem: Phenylalanine, tyrosine and tryptophan biosynthesis